One subsystem of Path2Models BMID000000141587, a genome-scale metabolic model of Corynebacterium diphtheriae (strain BH8): 8 reactions and 5 genes.
The model assigns no subsystems; reactions are grouped by the KEGG pathway of their KEGG reaction, so a group may be only a fragment of its pathway. Arrows are two-way because the pipeline did not curate directions.

reaction | equation | compartment | EC | gene rule | PMID
R07762 | CO(2) + 3-Oxostearoyl-[acp] + holo-[acyl-carrier protein] <-> carboxyacetyl-[acyl-carrier protein] + palmitoyl-[acyl-carrier protein] | intracellular | 2.3.1.179, 2.3.1.199, 2.3.1.41 | CDBH8_1814 | -
R07763 | H(+) + 3-Oxostearoyl-[acp] + NADPH <-> 3-Hydroxyoctadecanoyl-[acp] + NADP(+) | intracellular | 1.1.1.100 | CDBH8_1814 | -
R07764 | H2O + (2E)-Octadecenoyl-[acp] <-> 3-Hydroxyoctadecanoyl-[acp] | intracellular | 4.2.1.134 | CDBH8_1814 | -
R07765 | H(+) + NADH(2-) + (2E)-Octadecenoyl-[acp] <-> Octadecanoyl-[acyl-carrier protein] + NAD(+) | intracellular | 1.3.1.93 | CDBH8_1814 | -
Stearoyl-CoA hydrolase | H2O + stearoyl-CoA(4-) <-> H(+) + CoA + stearate | intracellular | 3.1.2.2, 3.1.2.20 | CDBH8_1353 | -
Oleoyl-CoA hydrolase | H2O + oleoyl-CoA(4-) <-> H(+) + CoA + oleate | intracellular | 3.1.2.-, 3.1.2.2, 3.1.2.20 | CDBH8_1353 | -
Palmitoyl-CoA hydrolase | H2O + palmitoyl-CoA <-> H(+) + palmitate + CoA | intracellular | 3.1.2.2, 3.1.2.22 | CDBH8_1353 or CDBH8_0325 or CDBH8_0326 or CDBH8_1697 | -
R07760 | H2O + trans-2-octadecenoyl-CoA(4-) <-> 3-hydroxyoctadecanoyl-CoA(4-) | intracellular | 4.2.1.-, 4.2.1.134, 4.2.1.17, 4.2.1.74 | - | -

Subsystem: Biosynthesis of unsaturated fatty acids